Purine metabolism - Bacillus amyloliquefaciens IT-45
KEGG pathway bami00230
Organism: Bacillus amyloliquefaciens IT-45 (Prokaryotes > Bacteria > Bacilli > Bacillus)
The steps and any description are KEGG's general ones. This genome's genes are matched to them by orthology.
Class: Metabolism > Nucleotide metabolism

## De novo purine biosynthesis, PRPP + glutamine => IMP (module M00048, complete in this genome)
1. 5-Phospho-alpha-D-ribose 1-diphosphate + L-Glutamine => 5-Phosphoribosylamine. 5-Phosphoribosylamine + Diphosphate + L-Glutamate <=> L-Glutamine + 5-Phospho-alpha-D-ribose 1-diphosphate + H2O (R01072, EC 2.4.2.14). Catalysed by amidophosphoribosyltransferase: KSO_016325.
2. 5-Phosphoribosylamine => 5'-Phosphoribosylglycinamide. ATP + 5-Phosphoribosylamine + Glycine <=> ADP + Orthophosphate + 5'-Phosphoribosylglycinamide (R04144, EC 6.3.4.13). Catalysed by phosphoribosylamine---glycine ligase: KSO_016305.
3. 5'-Phosphoribosylglycinamide => 5'-Phosphoribosyl-N-formylglycinamide. 10-Formyltetrahydrofolate + 5'-Phosphoribosylglycinamide <=> Tetrahydrofolate + 5'-Phosphoribosyl-N-formylglycinamide (R04325, EC 2.1.2.2). Catalysed by phosphoribosylglycinamide formyltransferase 1: purN (KSO_016315). Alternatively: Formate + ATP + 5'-Phosphoribosylglycinamide <=> ADP + Orthophosphate + 5'-Phosphoribosyl-N-formylglycinamide (R06974, EC 6.3.1.21). Catalysed by phosphoribosylglycinamide formyltransferase 2: purT (KSO_018315).
4. 5'-Phosphoribosyl-N-formylglycinamide => 2-(Formamido)-N1-(5'-phosphoribosyl)acetamidine. ATP + 5'-Phosphoribosyl-N-formylglycinamide + L-Glutamine + H2O <=> ADP + Orthophosphate + 2-(Formamido)-N1-(5'-phosphoribosyl)acetamidine + L-Glutamate (R04463, EC 6.3.5.3). Catalysed by phosphoribosylformylglycinamidine synthase subunit PurS: KSO_016340; phosphoribosylformylglycinamidine synthase subunit PurQ / glutaminase: KSO_016335; phosphoribosylformylglycinamidine synthase subunit PurL: KSO_016330.
5. 2-(Formamido)-N1-(5'-phosphoribosyl)acetamidine => Aminoimidazole ribotide. ATP + 2-(Formamido)-N1-(5'-phosphoribosyl)acetamidine <=> ADP + Orthophosphate + Aminoimidazole ribotide (R04208, EC 6.3.3.1). Catalysed by phosphoribosylformylglycinamidine cyclo-ligase: KSO_016320.
6. Aminoimidazole ribotide => 5-Carboxyamino-1-(5-phospho-D-ribosyl)imidazole. ATP + Aminoimidazole ribotide + HCO3- <=> ADP + Orthophosphate + 5-Carboxyamino-1-(5-phospho-D-ribosyl)imidazole (R07404, EC 6.3.4.18). Catalysed by 5-(carboxyamino)imidazole ribonucleotide synthase: KSO_016355.
7. 5-Carboxyamino-1-(5-phospho-D-ribosyl)imidazole <=> 1-(5-Phospho-D-ribosyl)-5-amino-4-imidazolecarboxylate (R07405, EC 5.4.99.18). Catalysed by 5-(carboxyamino)imidazole ribonucleotide mutase: KSO_016360.
8. 1-(5-Phospho-D-ribosyl)-5-amino-4-imidazolecarboxylate <=> 1-(5'-Phosphoribosyl)-5-amino-4-(N-succinocarboxamide)-imidazole. ATP + 1-(5-Phospho-D-ribosyl)-5-amino-4-imidazolecarboxylate + L-Aspartate <=> ADP + Orthophosphate + 1-(5'-Phosphoribosyl)-5-amino-4-(N-succinocarboxamide)-imidazole (R04591, EC 6.3.2.6). Catalysed by phosphoribosylaminoimidazole-succinocarboxamide synthase: KSO_016345.
9. 1-(5'-Phosphoribosyl)-5-amino-4-(N-succinocarboxamide)-imidazole <=> 1-(5'-Phosphoribosyl)-5-amino-4-imidazolecarboxamide. 1-(5'-Phosphoribosyl)-5-amino-4-(N-succinocarboxamide)-imidazole <=> Fumarate + 1-(5'-Phosphoribosyl)-5-amino-4-imidazolecarboxamide (R04559, EC 4.3.2.2). Catalysed by adenylosuccinate lyase: KSO_016350.
10. 1-(5'-Phosphoribosyl)-5-amino-4-imidazolecarboxamide => 1-(5'-Phosphoribosyl)-5-formamido-4-imidazolecarboxamide. 10-Formyltetrahydrofolate + 1-(5'-Phosphoribosyl)-5-amino-4-imidazolecarboxamide <=> Tetrahydrofolate + 1-(5'-Phosphoribosyl)-5-formamido-4-imidazolecarboxamide (R04560, EC 2.1.2.3). Catalysed by phosphoribosylaminoimidazolecarboxamide formyltransferase / IMP cyclohydrolase: purH (KSO_016310).
11. 1-(5'-Phosphoribosyl)-5-formamido-4-imidazolecarboxamide <=> IMP. IMP + H2O <=> 1-(5'-Phosphoribosyl)-5-formamido-4-imidazolecarboxamide (R01127, EC 3.5.4.10). Catalysed by phosphoribosylaminoimidazolecarboxamide formyltransferase / IMP cyclohydrolase: purH.

## Guanine ribonucleotide biosynthesis, IMP => GDP,GTP (module M00050, complete in this genome)
1. IMP => Xanthosine 5'-phosphate. IMP + NAD+ + H2O <=> Xanthosine 5'-phosphate + NADH + H+ (R01130, EC 1.1.1.205). Catalysed by IMP dehydrogenase: KSO_019365.
2. Xanthosine 5'-phosphate => GMP. ATP + Xanthosine 5'-phosphate + Ammonia <=> AMP + Diphosphate + GMP (R01230, EC 6.3.5.2). Catalysed by GMP synthase (glutamine-hydrolysing): guaA (KSO_016395). Alternatively: ATP + Xanthosine 5'-phosphate + L-Glutamine + H2O <=> AMP + Diphosphate + GMP + L-Glutamate (R01231, EC 6.3.5.2). Catalysed by GMP synthase (glutamine-hydrolysing): guaA.
3. GMP <=> GDP. ATP + GMP <=> ADP + GDP (R00332, EC 2.7.4.8). Catalysed by guanylate kinase: gmk (KSO_011600).
4. GDP <=> GTP. ATP + GDP <=> ADP + GTP (R00330, EC 2.7.4.6). Catalysed by nucleoside-diphosphate kinase: ndk (KSO_008975).

## Adenine ribonucleotide biosynthesis, IMP => ADP,ATP (module M00049, complete in this genome)
1. IMP => N6-(1,2-Dicarboxyethyl)-AMP. GTP + IMP + L-Aspartate <=> GDP + Orthophosphate + N6-(1,2-Dicarboxyethyl)-AMP (R01135, EC 6.3.4.4). Catalysed by adenylosuccinate synthase: KSO_000355.
2. N6-(1,2-Dicarboxyethyl)-AMP => AMP. N6-(1,2-Dicarboxyethyl)-AMP <=> Fumarate + AMP (R01083, EC 4.3.2.2). Catalysed by adenylosuccinate lyase: KSO_016350.
3. AMP <=> ADP. ATP + AMP <=> 2 ADP (R00127, EC 2.7.4.3). Catalysed by adenylate kinase: adk (KSO_018715).
4. ADP <=> ATP. ATP + NDP <=> ADP + Nucleoside triphosphate (R00331, EC 2.7.4.6). Catalysed by nucleoside-diphosphate kinase: ndk.

## Deoxyribonucleotide biosynthesis, ADP/GDP/CDP/UDP => dATP/dGTP/dCTP/dUTP (module M00053, complete in this genome)
1. ADP => dADP. dADP + Thioredoxin disulfide + H2O <=> Thioredoxin + ADP (R02017, EC 1.17.4.1). Catalysed by ribonucleoside-diphosphate reductase alpha chain: KSO_010745; ribonucleoside-diphosphate reductase beta chain: nrdF (KSO_010740).
2. dADP <=> dATP. ATP + dADP <=> ADP + dATP (R01137, EC 2.7.4.6). Catalysed by nucleoside-diphosphate kinase: ndk.
3. New starting compound: GDP => dGDP. dGDP + Thioredoxin disulfide + H2O <=> GDP + Thioredoxin (R02019, EC 1.17.4.1). Catalysed by ribonucleoside-diphosphate reductase alpha chain: KSO_010745; ribonucleoside-diphosphate reductase beta chain: nrdF.
4. dGDP <=> dGTP. ATP + dGDP <=> ADP + dGTP (R01857, EC 2.7.4.6). Catalysed by nucleoside-diphosphate kinase: ndk.
5. New starting compound: CDP => dCDP. dCDP + Thioredoxin disulfide + H2O <=> Thioredoxin + CDP (R02024, EC 1.17.4.1). Catalysed by ribonucleoside-diphosphate reductase alpha chain: KSO_010745; ribonucleoside-diphosphate reductase beta chain: nrdF.
6. dCDP => dCTP. ATP + dCDP <=> ADP + dCTP (R02326, EC 2.7.4.6). Catalysed by nucleoside-diphosphate kinase: ndk.
7. New starting compound: UDP => dUDP. dUDP + Thioredoxin disulfide + H2O <=> Thioredoxin + UDP (R02018, EC 1.17.4.1). Catalysed by ribonucleoside-diphosphate reductase alpha chain: KSO_010745; ribonucleoside-diphosphate reductase beta chain: nrdF.
8. dUDP => dUTP. ATP + dUDP <=> ADP + dUTP (R02331, EC 2.7.4.6). Catalysed by nucleoside-diphosphate kinase: ndk.

## Adenine ribonucleotide degradation, AMP => Urate (module M00958, partly present)
1. AMP => IMP. Reaction R00181. No gene is listed for this step.
2. IMP => Inosine. IMP + H2O <=> Inosine + Orthophosphate (R01126, EC 3.1.3.5). Catalysed by 5'-nucleotidase: KSO_015150, KSO_004405; 2',3'-cyclic-nucleotide 2'-phosphodiesterase / 3'-nucleotidase / 5'-nucleotidase: KSO_015790.
3. From the substrate of step 1: AMP => Adenosine. AMP + H2O <=> Adenosine + Orthophosphate (R00183, EC 3.1.3.5). Catalysed by 5'-nucleotidase: KSO_015150, KSO_004405; 2',3'-cyclic-nucleotide 2'-phosphodiesterase / 3'-nucleotidase / 5'-nucleotidase: KSO_015790.
4. Adenosine => Inosine. Adenosine + H2O <=> Inosine + Ammonia (R01560, EC 3.5.4.4). Catalysed by purine-nucleoside/S-methyl-5'-thioadenosine phosphorylase / adenosine deaminase: KSO_011765.
5. Inosine <=> Hypoxanthine. Inosine + Orthophosphate <=> Hypoxanthine + alpha-D-Ribose 1-phosphate (R01863, EC 2.4.2.1). Catalysed by purine-nucleoside phosphorylase: KSO_008600; purine-nucleoside phosphorylase: deoD (KSO_009635); purine-nucleoside/S-methyl-5'-thioadenosine phosphorylase / adenosine deaminase: KSO_011765.
6. Hypoxanthine => Xanthine. Reaction R01768 or R01769. No gene is listed for this step.
7. Xanthine => Urate. Reaction R02103 or R02107. No gene is listed for this step.

## Guanine ribonucleotide degradation, GMP => Urate (module M00959, partly present)
1. GMP => Guanosine. GMP + H2O <=> Guanosine + Orthophosphate (R01227, EC 3.1.3.5). Catalysed by 5'-nucleotidase: KSO_015150, KSO_004405; 2',3'-cyclic-nucleotide 2'-phosphodiesterase / 3'-nucleotidase / 5'-nucleotidase: KSO_015790.
2. Guanosine <=> Guanine. Guanosine + Orthophosphate <=> Guanine + alpha-D-Ribose 1-phosphate (R02147, EC 2.4.2.1). Catalysed by purine-nucleoside phosphorylase: KSO_008600; purine-nucleoside phosphorylase: deoD; purine-nucleoside/S-methyl-5'-thioadenosine phosphorylase / adenosine deaminase: KSO_011765.
3. Guanine => Xanthine. Reaction R01676. No gene is listed for this step.
4. Xanthine => Urate. Reaction R02103 or R02107. No gene is listed for this step.

## Further reactions
* (S)-Allantoin <=> Allantoate. (S)-Allantoin + H2O <=> Allantoate (R02425, EC 3.5.2.5). Catalysed by allantoinase: KSO_004385.
* D-Ribose 5-phosphate => 5-Phospho-alpha-D-ribose 1-diphosphate. ATP + D-Ribose 5-phosphate <=> AMP + 5-Phospho-alpha-D-ribose 1-diphosphate (R01049, EC 2.7.6.1). Catalysed by ribose-phosphate pyrophosphokinase: KSO_019145.
* 1-(5'-Phosphoribosyl)-5-amino-4-imidazolecarboxamide <=> 5-Amino-4-imidazolecarboxyamide. 1-(5'-Phosphoribosyl)-5-amino-4-imidazolecarboxamide + Diphosphate <=> 5-Amino-4-imidazolecarboxyamide + 5-Phospho-alpha-D-ribose 1-diphosphate (R04378, EC 2.4.2.7). Catalysed by adenine phosphoribosyltransferase: KSO_006705.
* Adenine => Hypoxanthine. Adenine + H2O <=> Hypoxanthine + Ammonia (R01244, EC 3.5.4.2). Catalysed by adenine deaminase: KSO_016295, KSO_012230.
* Hypoxanthine => IMP. IMP + Diphosphate <=> Hypoxanthine + 5-Phospho-alpha-D-ribose 1-diphosphate (R01132, EC 2.4.2.8). Catalysed by hypoxanthine phosphoribosyltransferase: KSO_019060.
* Adenine <=> Deoxyadenosine. Deoxyadenosine + Orthophosphate <=> Adenine + 2-Deoxy-D-ribose 1-phosphate (R02557, EC 2.4.2.1). Catalysed by purine-nucleoside phosphorylase: KSO_008600; purine-nucleoside phosphorylase: deoD.
* Deoxyadenosine => dAMP. ATP + Deoxyadenosine <=> ADP + dAMP (R02089, EC 2.7.1.76). Catalysed by deoxyadenosine/deoxycytidine kinase: KSO_019335.
* dAMP <=> dADP. ATP + dAMP <=> ADP + dADP (R01547, EC 2.7.4.3). Catalysed by adenylate kinase: adk.
* dAMP <=> Deoxyadenosine. dAMP + H2O <=> Deoxyadenosine + Orthophosphate (R02088, EC 3.1.3.5). Catalysed by 5'-nucleotidase: KSO_015150, KSO_004405; 2',3'-cyclic-nucleotide 2'-phosphodiesterase / 3'-nucleotidase / 5'-nucleotidase: KSO_015790.
* Deoxyinosine <=> Hypoxanthine. Deoxyinosine + Orthophosphate <=> Hypoxanthine + 2-Deoxy-D-ribose 1-phosphate (R02748, EC 2.4.2.1). Catalysed by purine-nucleoside phosphorylase: KSO_008600; purine-nucleoside phosphorylase: deoD.
* AMP <=> Adenine. AMP + Diphosphate <=> Adenine + 5-Phospho-alpha-D-ribose 1-diphosphate (R00190, EC 2.4.2.7). Catalysed by adenine phosphoribosyltransferase: KSO_006705.
* Adenosine <=> Adenine. Adenosine + Orthophosphate <=> Adenine + alpha-D-Ribose 1-phosphate (R01561, EC 2.4.2.1). Catalysed by purine-nucleoside phosphorylase: KSO_008600; purine-nucleoside phosphorylase: deoD; purine-nucleoside/S-methyl-5'-thioadenosine phosphorylase / adenosine deaminase: KSO_011765.
* Xanthine => Xanthosine 5'-phosphate. Xanthosine 5'-phosphate + Diphosphate <=> Xanthine + 5-Phospho-alpha-D-ribose 1-diphosphate (R02142, EC 2.4.2.22, 2.4.2.8). Catalysed by hypoxanthine phosphoribosyltransferase: KSO_019060; xanthine phosphoribosyltransferase: KSO_009290.
* Xanthosine 5'-phosphate => Xanthosine. Xanthosine 5'-phosphate + H2O <=> Xanthosine + Orthophosphate (R02719, EC 3.1.3.5). Catalysed by 5'-nucleotidase: KSO_015150, KSO_004405; 2',3'-cyclic-nucleotide 2'-phosphodiesterase / 3'-nucleotidase / 5'-nucleotidase: KSO_015790.
* Xanthosine <=> Xanthine. Xanthosine + Orthophosphate <=> Xanthine + alpha-D-Ribose 1-phosphate (R02297, EC 2.4.2.1). Catalysed by purine-nucleoside phosphorylase: KSO_008600; purine-nucleoside phosphorylase: deoD.
* Allantoate => (S)-Ureidoglycine. Allantoate + H2O <=> (S)-Ureidoglycine + Ammonia + CO2 (R02423, EC 3.5.3.9). Catalysed by allantoate deiminase: KSO_004360.
* Urea => HCO3- + Ammonia. Urea + 2 H2O <=> HCO3- + 2 Ammonia (R13420, EC 3.5.1.5). Catalysed by urease subunit alpha: ureC (KSO_002125); urease subunit beta: KSO_002120; urease subunit gamma: ureA (KSO_002115).
* Oxamate => Oxalate + Ammonia. Oxamate + H2O <=> Oxalate + Ammonia (R11617, EC 3.5.1.126). Catalysed by oxamate amidohydrolase: KSO_002435.
* (S)-Ureidoglycine => Glycine + Oxalureate. (S)-Ureidoglycine + Glyoxylate <=> Glycine + Oxalureate (R10908, EC 2.6.1.112). Catalysed by (S)-ureidoglycine---glyoxylate transaminase: KSO_004365.
* GMP => IMP. IMP + Ammonia + NADP+ <=> GMP + NADPH + H+ (R01134, EC 1.7.1.7). Catalysed by GMP reductase: KSO_004550.
* Guanine => GMP. GMP + Diphosphate <=> Guanine + 5-Phospho-alpha-D-ribose 1-diphosphate (R01229, EC 2.4.2.22, 2.4.2.8). Catalysed by hypoxanthine phosphoribosyltransferase: KSO_019060; xanthine phosphoribosyltransferase: KSO_009290.
* dGTP => dGMP. dGTP + H2O <=> dGMP + Diphosphate (R01855, EC 3.6.1.-). Catalysed by XTP/dITP diphosphohydrolase: KSO_006335.
* dGMP <=> Deoxyguanosine. dGMP + H2O <=> Deoxyguanosine + Orthophosphate (R01968, EC 3.1.3.5). Catalysed by 5'-nucleotidase: KSO_015150, KSO_004405; 2',3'-cyclic-nucleotide 2'-phosphodiesterase / 3'-nucleotidase / 5'-nucleotidase: KSO_015790.
* Deoxyguanosine <=> dGMP. ATP + Deoxyguanosine <=> ADP + dGMP (R01967, EC 2.7.1.113). Catalysed by deoxyguanosine kinase: KSO_019330.
* dGMP <=> dGDP. ATP + dGMP <=> ADP + dGDP (R02090, EC 2.7.4.8). Catalysed by guanylate kinase: gmk.
* N6-Succino-2-amino-2'-deoxyadenylate => dZMP. N6-Succino-2-amino-2'-deoxyadenylate <=> dZMP + Fumarate (R12851, EC 4.3.2.2). Catalysed by adenylosuccinate lyase: KSO_016350.
* dZMP => dZDP. dZMP + ATP <=> dZDP + ADP (R12852, EC 2.7.4.8). Catalysed by guanylate kinase: gmk.
* dZDP => dZTP. dZDP + ATP <=> dZTP + ADP (R12853, EC 2.7.4.6). Catalysed by nucleoside-diphosphate kinase: ndk.
* Deoxyguanosine <=> Guanine. Deoxyguanosine + Orthophosphate <=> Guanine + 2-Deoxy-D-ribose 1-phosphate (R01969, EC 2.4.2.1). Catalysed by purine-nucleoside phosphorylase: KSO_008600; purine-nucleoside phosphorylase: deoD.
* GTP => Guanosine 3'-diphosphate 5'-triphosphate. ATP + GTP <=> AMP + Guanosine 3'-diphosphate 5'-triphosphate (R00429, EC 2.7.6.5). Catalysed by GTP diphosphokinase / guanosine-3',5'-bis(diphosphate) 3'-diphosphatase: KSO_006710; GTP pyrophosphokinase: KSO_014035, KSO_001260.
* Guanosine 3',5'-bis(diphosphate) <=> GDP. Guanosine 3',5'-bis(diphosphate) + H2O <=> GDP + Diphosphate (R00336, EC 3.1.7.2). Catalysed by GTP diphosphokinase / guanosine-3',5'-bis(diphosphate) 3'-diphosphatase: KSO_006710.
* IDP <=> ITP. ATP + IDP <=> ADP + ITP (R00722, EC 2.7.4.6). Catalysed by nucleoside-diphosphate kinase: ndk.
* ITP => IMP. ITP + H2O <=> IMP + Diphosphate (R00720, EC 3.6.1.66). Catalysed by XTP/dITP diphosphohydrolase: KSO_006335.
* ADP-ribose => D-Ribose 5-phosphate. ADP-ribose + H2O <=> AMP + D-Ribose 5-phosphate (R01054, EC 3.6.1.13, 3.6.1.-). Catalysed by ADP-ribose diphosphatase: KSO_008530.
* alpha-D-Ribose 1-phosphate <=> D-Ribose 5-phosphate (R01057, EC 5.4.2.2, 5.4.2.7). Catalysed by phosphoglucomutase: KSO_015090; phosphopentomutase: KSO_008595.
* XTP => Xanthosine 5'-phosphate. XTP + H2O <=> Xanthosine 5'-phosphate + Diphosphate (R02720, EC 3.6.1.66). Catalysed by XTP/dITP diphosphohydrolase: KSO_006335.
* dIDP <=> dITP. ATP + dIDP <=> ADP + dITP (R03530, EC 2.7.4.6). Catalysed by nucleoside-diphosphate kinase: ndk.
* dITP => 2'-Deoxyinosine 5'-phosphate. dITP + H2O <=> 2'-Deoxyinosine 5'-phosphate + Diphosphate (R03531, EC 3.6.1.66). Catalysed by XTP/dITP diphosphohydrolase: KSO_006335.
* 2',3'-Cyclic AMP => 3'-AMP. 2',3'-Cyclic AMP + H2O <=> 3'-AMP (R03537, EC 3.1.4.16). Catalysed by 2',3'-cyclic-nucleotide 2'-phosphodiesterase / 3'-nucleotidase / 5'-nucleotidase: KSO_015790; 2',3'-cyclic-nucleotide 2'-phosphodiesterase: KSO_010945.
* 3'-AMP => Adenosine. 3'-AMP + H2O <=> Adenosine + Orthophosphate (R01562, EC 3.1.3.6). Catalysed by 2',3'-cyclic-nucleotide 2'-phosphodiesterase / 3'-nucleotidase / 5'-nucleotidase: KSO_015790.
* 2',3'-Cyclic GMP => Guanosine 3'-phosphate. 2',3'-Cyclic GMP + H2O <=> Guanosine 3'-phosphate (R05135, EC 3.1.4.16). Catalysed by 2',3'-cyclic-nucleotide 2'-phosphodiesterase / 3'-nucleotidase / 5'-nucleotidase: KSO_015790; 2',3'-cyclic-nucleotide 2'-phosphodiesterase: KSO_010945.
* Guanosine 3'-phosphate => Guanosine. Guanosine 3'-phosphate + H2O <=> Guanosine + Orthophosphate (R02148, EC 3.1.3.6). Catalysed by 2',3'-cyclic-nucleotide 2'-phosphodiesterase / 3'-nucleotidase / 5'-nucleotidase: KSO_015790.
* Sulfate => Adenylyl sulfate. ATP + Sulfate <=> Diphosphate + Adenylyl sulfate (R00529, EC 2.7.7.4). Catalysed by sulfate adenylyltransferase: sat (KSO_011645).
* Adenylyl sulfate => 3'-Phosphoadenylyl sulfate. ATP + Adenylyl sulfate <=> ADP + 3'-Phosphoadenylyl sulfate (R00509, EC 2.7.1.25). Catalysed by adenylylsulfate kinase: KSO_011640.

## Modules complete in this genome
* De novo purine biosynthesis, PRPP + glutamine => IMP (M00048)
* Adenine ribonucleotide biosynthesis, IMP => ADP,ATP (M00049)
* Guanine ribonucleotide biosynthesis, IMP => GDP,GTP (M00050)
* Deoxyribonucleotide biosynthesis, ADP/GDP/CDP/UDP => dATP/dGTP/dCTP/dUTP (M00053)
* PRPP biosynthesis, ribose-5P => PRPP (M00005)
